SRR9206200.asm1 (Gibbons-Lab/2021_microbiome_course_data): Polyprenyl Metabolism
Organism: an organism or community that the file does not name
8 reactions and 4 genes.
The model file names no subsystems; reactions are grouped by the subsystem or pathway that their identifiers have in BiGG, VMH, KEGG or MetaCyc, so a group may be only a fragment of its pathway.

1. HMEDS
   2-C-methyl-D-erythritol 2,4-cyclodiphosphate + 2 Reduced ferredoxin => 2 Oxidized ferredoxin + H2O + Hmbpp c  (cytosol)
   Genes: k141_44_126

2. HMEDR
   2 H+ + Hmbpp c + NADH => H2O + Isopentenyl diphosphate + NAD+  (cytosol)
   Genes: k141_44_42

3. DCPDPS
   Farnesyl diphosphate + 7 Isopentenyl diphosphate => (E,E,E,E,E,E,E,Z,Z) Decaprenyl diphosphate + 7 Diphosphate  (cytosol)

4. UDPDPS2
   (E,E,E,E,E,E,E,Z,Z) Decaprenyl diphosphate + Isopentenyl diphosphate + H+ => Diphosphate + Undecaprenyl diphosphate  (cytosol)
   Genes: k141_54_46

5. Decaprenyl synthase (DPPS), EC 2.5.1.91
   Farnesyl diphosphate + 7 Isopentenyl diphosphate => All trans Decaprenyl diphosphate + 7 Diphosphate  (cytosol)
   Genes: k141_22_9 or k141_54_46

6. Undecaprenyl-diphosphate synthase (UDPDPS)
   All trans Decaprenyl diphosphate + Isopentenyl diphosphate + H+ => Diphosphate + Undecaprenyl diphosphate  (cytosol)
   Genes: k141_54_46

7. IPDPUDCT
   Geranylgeranyl diphosphate + 7 Isopentenyl diphosphate + H+ => 7 Diphosphate + Undecaprenyl diphosphate  (cytosol)
   Genes: k141_54_46

8. 2C-methyl-D-erythritol 2,4 cyclodiphosphate dehydratase (MECDPDH)
   2-C-methyl-D-erythritol 2,4-cyclodiphosphate + H+ => 1-hydroxy-2-methyl-2-(E)-butenyl 4-diphosphate + H2O  (cytosol)
   Genes: k141_44_126

Genes: k141_22_9, k141_54_46, k141_44_42, k141_44_126